One subsystem of AGORA 1.03 Flavonifractor plautii ATCC 29863, a genome-scale metabolic model of Flavonifractor plautii ATCC 29863: 10 reactions and 2 genes.

1. naphthoate synthase, EC 4.1.3.36
   O-Succinylbenzoyl-CoA → CoA + 1,4-Dihydroxy-2-naphthoate  (cytosol)
   Genes: g.26645.CDS.1782

2. 1,4-dihydroxy-2-naphthoate octaprenyltransferase, EC 2.5.1.74
   1,4-Dihydroxy-2-naphthoate + H+ + all-trans-Octaprenyl diphosphate → 2-Demethylmenaquinol 8 + CO2 + Diphosphate  (cytosol)
   Genes: unknown gene

3. 2-octaprenyl-6-methoxyphenol hydroxylase (anaerobic)
   2-Octaprenyl-6-methoxyphenol + 2 ATP + 3 H2O + NAD+ → 2-Octaprenyl-6-methoxy-1,4-benzoquinol + 2 ADP + 3 H+ + NADH + 2 phosphate  (cytosol)

4. 2-Octaprenyl-6-methoxy-benzoquinol methylase, EC 2.1.1.201
   2-Octaprenyl-6-methoxy-1,4-benzoquinol + S-Adenosyl-L-methionine → 2-Octaprenyl-3-methyl-6-methoxy- 1,4-benzoquinol + S-Adenosyl-L-homocysteine + H+  (cytosol)

5. 2-Octaprenyl-3-methyl-6-methoxy-1,4-benzoquinol hydroxylase (anaerobic)
   2-Octaprenyl-3-methyl-6-methoxy- 1,4-benzoquinol + 2 ATP + 3 H2O + NAD+ → 2-Octaprenyl-3-methyl-5-hydroxy-6-methoxy-1,4-benzoquinol + 2 ADP + 3 H+ + NADH + 2 phosphate  (cytosol)

6. 3-Dimethylubiquinonol 3-methyltransferase, EC 2.1.1.64
   2-Octaprenyl-3-methyl-5-hydroxy-6-methoxy-1,4-benzoquinol + S-Adenosyl-L-methionine → S-Adenosyl-L-homocysteine + H+ + Ubiquinol-8  (cytosol)

7. S-adenosylmethione:2-demthylmenaquinone methyltransferase (menaquinone 7), reversed
   S-Adenosyl-L-homocysteine + H+ + Menaquinone 7 → 2-Demethylmenaquinone 7 + S-Adenosyl-L-methionine  (cytosol)
   Genes: unknown gene

8. 1,4-dihydroxy-2-naphthoate polyprenyltransferase
   2-Demethylmenaquinone 7 + CO2 + NADH + Diphosphate → 1,4-Dihydroxy-2-naphthoate + all-trans-Heptaprenyl diphosphate + NAD+  (cytosol)
   Genes: unknown gene

9. S-adenosylmethione:2-demthylmenaquinone methyltransferase (menaquinone 8)
   2-Demethylmenaquinone 8 + S-Adenosyl-L-methionine ⇌ S-Adenosyl-L-homocysteine + H+ + Menaquinone 8  (cytosol)
   Genes: g.26645.CDS.847

10. 2-heptaprenyl-1,4-naphthoquinone methyltransferase (EC 2.1.1.163)
   S-Adenosyl-L-methionine + Demethylphylloquinone ⇌ S-Adenosyl-L-homocysteine + H+ + phylloquinone  (cytosol)
   Genes: g.26645.CDS.847

Subsystem: Ubiquinone and other terpenoid-quinone biosynthesis